Path2Models BMID000000141893: Cysteine and methionine metabolism
Organism: Arthrobacter phenanthrenivorans (strain DSM 18606 / JCM 16027 / LMG 23796 / Sphe3)
35 reactions and 46 genes.
The model assigns no subsystems; reactions are grouped by the KEGG pathway of their KEGG reaction, so a group may be only a fragment of its pathway. Arrows are two-way because the pipeline did not curate directions.

reaction | equation | compartment | EC | gene rule | PMID
L-serine hydro-lyase (adding homocysteine; L-cystathionine-forming) | H2O + L-cystathionine dizwitterion <=> homocysteine zwitterion + L-serine | intracellular | 4.2.1.22 | Asphe3_28910 or MetaCyc_GJHZ_2494_MONOMER or MetaCyc_GJHZ_2883_MONOMER | -
O4-succinyl-L-homoserine:hydrogen sulfide S-(3-amino-3-carboxypropyl)transferase | O-succinyl-L-homoserinate(1-) + hydrogen sulfide <=> homocysteine zwitterion + succinate(2-) | intracellular | 2.5.1.-, 2.5.1.48, 4.2.99.9 | Asphe3_37000 or MetaCyc_GJHZ_3688_MONOMER | -
5-Methyltetrahydrofolate:L-homocysteine S-methyltransferase | L-methionine zwitterion + (6S)-5,6,7,8-tetrahydrofolate <=> homocysteine zwitterion + 5-methyltetrahydrofolate(2-) | intracellular | 2.1.1.13, 2.1.1.14 | Asphe3_34670 or Asphe3_11150 or Asphe3_21490 or MetaCyc_GJHZ_3457_MONOMER | -
5-Methyltetrahydropteroyltri-L-glutamate:L-homocysteine S-methyltransferase | homocysteine zwitterion + 5-methyltetrahydropteroyltri-L-glutamate(4-) <=> tetrahydropteroyltri-L-glutamate(4-) + L-methionine zwitterion | intracellular | 2.1.1.14 | Asphe3_21490 or Asphe3_11150 or Asphe3_34670 or MetaCyc_GJHZ_2143_MONOMER | -
ATP:L-methionine S-adenosyltransferase | H2O + ATP + L-methionine zwitterion <=> diphosphate(3-) + S-adenosyl-L-methionine + phosphate | intracellular | 2.5.1.6 | Asphe3_19860 or MetaCyc_GJHZ_1981_MONOMER | -
S-Adenosyl-L-methionine:DNA (cytosine-5-)-methyltransferase | H(+) + a DNA 5-methylcytosine + S-adenosyl-L-homocysteine <=> DNA-Cytosines + S-adenosyl-L-methionine | intracellular | 2.1.1.37 | Asphe3_10150 or Asphe3_42010 or MetaCyc_GJHZ_4135_MONOMER | -
S-Adenosyl-L-methionine:L-homocysteine S-methyltransferase | H(+) + S-adenosyl-L-homocysteine + L-methionine zwitterion <=> homocysteine zwitterion + S-adenosyl-L-methionine | intracellular | 2.1.1.-, 2.1.1.10 | Asphe3_11150 or Asphe3_21490 or Asphe3_34670 | -
S-Adenosyl-L-homocysteine hydrolase | S-adenosyl-L-homocysteine + H2O <=> homocysteine zwitterion + adenosine | intracellular | 3.3.1.1 | Asphe3_12260 or MetaCyc_GJHZ_1223_MONOMER | -
O-acetyl-L-homoserine:hydrogen sulfide S-(3-amino-3-carboxypropyl)transferase | O-acetyl-L-homoserine zwitterion + hydrogen sulfide <=> homocysteine zwitterion + acetate | intracellular | 2.5.1.49, 4.2.99.10, 4.2.99.8 | Asphe3_13260 or MetaCyc_GJHZ_1323_MONOMER | -
O3-acetyl-L-serine:hydrogen-sulfide 2-amino-2-carboxyethyltransferase | acetate + L-cysteine zwitterion <=> O-acetyl-L-serine zwitterion + hydrogen sulfide | intracellular | 2.5.1.47, 2.5.1.49, 2.5.1.65, 4.2.99.8 | Asphe3_23230 or Asphe3_25010 or MetaCyc_GJHZ_2494_MONOMER or MetaCyc_GJHZ_2316_MONOMER | -
acetyl-CoA:L-serine O-acetyltransferase | CoA + O-acetyl-L-serine zwitterion <=> acetyl-CoA(4-) + L-serine | intracellular | 2.3.1.30 | Asphe3_23240 or MetaCyc_GJHZ_2317_MONOMER | -
Acetyl-CoA:L-homoserine O-acetyltransferase | CoA + O-acetyl-L-homoserine zwitterion <=> acetyl-CoA(4-) + L-homoserine zwitterion | intracellular | 2.3.1.31 | Asphe3_13270 or MetaCyc_GJHZ_1324_MONOMER | -
L-Homoserine:NAD+ oxidoreductase | H(+) + NADH(2-) + L-aspartate 4-semialdehyde <=> L-homoserine zwitterion + NAD(+) | intracellular | 1.1.1.3 | Asphe3_24860 | -
L-homoserine:NADP+ oxidoreductase | H(+) + L-aspartate 4-semialdehyde + NADPH <=> L-homoserine zwitterion + NADP(+) | intracellular | 1.1.1.3 | Asphe3_24860 or MetaCyc_GJHZ_2479_MONOMER | -
L-Aspartate-4-semialdehyde:NADP+ oxidoreductase (phosphorylating) | H(+) + 4-phosphonato-L-aspartic acid(2-) + NADPH <=> L-aspartate 4-semialdehyde + NADP(+) + phosphate | intracellular | 1.2.1.11 | Asphe3_28660 or MetaCyc_GJHZ_2858_MONOMER | -
3-Mercaptolactate:NAD+ oxidoreductase | H(+) + NADH(2-) + 3-mercaptopyruvate <=> NAD(+) + 3-Mercaptolactate | intracellular | 1.1.1.27 | Asphe3_38070 | -
L-Serine hydro-lyase | 2-aminoacrylic acid + H2O <=> L-serine | intracellular | 4.3.1.17 | Asphe3_02110 or Asphe3_08040 or Asphe3_34210 | -
O3-Acetyl-L-serine acetate-lyase (adding hydrogen sulfide) | H(+) + S-sulfo-L-cysteine + acetate <=> trioxidosulfanidosulfate(1-) + O-acetyl-L-serine zwitterion | intracellular | 2.5.1.47, 2.5.1.48 | MetaCyc_GJHZ_2494_MONOMER or MetaCyc_GJHZ_2316_MONOMER | -
3-Mercaptopyruvate:cyanide sulfurtransferase | pyruvate + trioxidosulfanidosulfate(1-) <=> 3-mercaptopyruvate + HSO(3)(-) | intracellular | 2.8.1.2 | Asphe3_16390 or Asphe3_25000 | -
L-cysteine:2-oxoglutarate aminotransferase | 2-oxoglutarate + L-cysteine zwitterion <=> 3-mercaptopyruvate + glutamate(1-) | intracellular | 2.6.1.1 | Asphe3_14100 or Asphe3_17060 or Asphe3_29580 | -
L-Cysteine:2-oxoglutarate aminotransferase | 2-oxoglutarate + L-cysteine zwitterion <=> 3-mercaptopyruvate + L-glutamate | intracellular | 2.6.1.1, 2.6.1.3 | Asphe3_14100 or Asphe3_17060 or Asphe3_29580 | -
L-cysteate:2-oxoglutarate aminotransferase | 2-oxoglutarate + L-cysteate(1-) <=> 3-sulfonatopyruvate(2-) + L-glutamate | intracellular | 2.6.1.1 | Asphe3_14100 or Asphe3_17060 or Asphe3_29580 or MetaCyc_GJHZ_3890_MONOMER or MetaCyc_GJHZ_1701_MONOMER or MetaCyc_GJHZ_2834_MONOMER | -
3-sulfino-L-alanine:2-oxoglutarate aminotransferase | 2-oxoglutarate + 3-sulfino-L-alanine <=> 3-sulfinyl-pyruvate + L-glutamate | intracellular | 2.6.1.-, 2.6.1.1 | Asphe3_14100 or Asphe3_17060 or Asphe3_29580 | -
O-acetyl-L-homoserine acetate-lyase (L-homocysteine forming) | H(+) + thioredoxin + trioxidosulfanidosulfate(1-) + O-acetyl-L-homoserine zwitterion <=> homocysteine zwitterion + thioredoxin disulfide + acetate + HSO(3)(-) | intracellular | 2.5.1.49 | Asphe3_13260 | -
O-Acetyl-L-homoserine succinate-lyase (adding cysteine) | H(+) + acetate + L-cystathionine dizwitterion <=> L-cysteine zwitterion + O-acetyl-L-homoserine zwitterion | intracellular | 2.5.1.48, 2.5.1.49, 4.2.99.9 | MetaCyc_GJHZ_757_MONOMER | -
O-Succinyl-L-homoserine succinate-lyase (adding cysteine) | H(+) + succinate(2-) + L-cystathionine dizwitterion <=> L-cysteine zwitterion + O-succinyl-L-homoserinate(1-) | intracellular | 2.5.1.48, 4.2.99.9 | MetaCyc_GJHZ_757_MONOMER | -
L-cystathionine cysteine-lyase (deaminating; 2-oxobutanoate-forming) | H2O + L-cystathionine dizwitterion <=> NH4(+) + 2-oxobutanoate + L-cysteine zwitterion | intracellular | 4.4.1.1 | MetaCyc_GJHZ_2882_MONOMER | -
O-Succinyl-L-homoserine succinate-lyase (deaminating; 2-oxobutanoate-forming) | H(+) + H2O + O-succinyl-L-homoserinate(1-) <=> 2 H(+) + NH4(+) + 2-oxobutanoate + succinate(2-) | intracellular | 2.5.1.48, 4.2.99.9 | MetaCyc_GJHZ_757_MONOMER | -
L-cystathionine L-homocysteine-lyase (deaminating; pyruvate-forming) | H2O + L-cystathionine dizwitterion <=> homocysteine zwitterion + NH4(+) + pyruvate | intracellular | 4.4.1.8 | MetaCyc_GJHZ_757_MONOMER | -
Trimethylaminoacetate:L-homosysteine S-methyltransferase | homocysteine zwitterion + betaine <=> N,N-dimethylglycine zwitterion + L-methionine zwitterion | intracellular | 2.1.1.5 | Asphe3_11150 or Asphe3_21490 or Asphe3_34670 | -
S-(5-deoxy-D-ribos-5-yl)-L-homocysteine homocysteine-lyase [(4S)-4,5-dihydroxypentan-2,3-dione-forming] | homocysteine zwitterion + (S)-4,5-dihydroxypentane-2,3-dione <=> S-(5-deoxy-D-ribos-5-yl)-L-homocysteine zwitterion | intracellular | 4.4.1.21 | - | -
S-Adenosyl-L-homocysteine homocysteinylribohydrolase | adenine + S-(5-deoxy-D-ribos-5-yl)-L-homocysteine zwitterion <=> S-adenosyl-L-homocysteine + H2O | intracellular | 3.2.2.9 | - | -
L-Cysteine hydrogen-sulfide-lyase (deaminating; pyruvate-forming) | H2O + L-cysteine zwitterion <=> H(+) + NH4(+) + pyruvate + hydrogen sulfide | intracellular | 4.1.99.1, 4.4.1.1, 4.4.1.8 | MetaCyc_GJHZ_2882_MONOMER | -
ATP:L-aspartate 4-phosphotransferase | ATP + L-aspartate(1-) <=> 4-phosphonato-L-aspartic acid(2-) + ADP | intracellular | 2.7.2.4 | Asphe3_05760 or MetaCyc_GJHZ_576_MONOMER | -
5-Methylthio-5-deoxy-D-ribose-1-phosphate ketol-isomerase | S-methyl-5-thio-alpha-D-ribose 1-phosphate(2-) <=> S-methyl-5-thio-D-ribulose 1-phosphate(2-) | intracellular | 5.3.1.23 | - | -

Genes: Asphe3_28910, MetaCyc_GJHZ_2494_MONOMER, MetaCyc_GJHZ_2883_MONOMER, Asphe3_05760, MetaCyc_GJHZ_576_MONOMER, Asphe3_28660, MetaCyc_GJHZ_2858_MONOMER, Asphe3_24860, MetaCyc_GJHZ_2479_MONOMER, Asphe3_37000, MetaCyc_GJHZ_3688_MONOMER, Asphe3_34670, Asphe3_11150, Asphe3_21490, MetaCyc_GJHZ_3457_MONOMER, MetaCyc_GJHZ_2143_MONOMER, Asphe3_19860, MetaCyc_GJHZ_1981_MONOMER, Asphe3_12260, MetaCyc_GJHZ_1223_MONOMER, Asphe3_10150, Asphe3_42010, MetaCyc_GJHZ_4135_MONOMER, Asphe3_23230, Asphe3_25010, MetaCyc_GJHZ_2316_MONOMER, Asphe3_23240, MetaCyc_GJHZ_2317_MONOMER, Asphe3_02110, Asphe3_08040, Asphe3_34210, Asphe3_14100, Asphe3_17060, Asphe3_29580, MetaCyc_GJHZ_3890_MONOMER, MetaCyc_GJHZ_1701_MONOMER, MetaCyc_GJHZ_2834_MONOMER, Asphe3_16390, Asphe3_25000, Asphe3_38070, Asphe3_13270, MetaCyc_GJHZ_1324_MONOMER, Asphe3_13260, MetaCyc_GJHZ_1323_MONOMER, MetaCyc_GJHZ_757_MONOMER, MetaCyc_GJHZ_2882_MONOMER